Valine, leucine, and isoleucine metabolism in Escherichia coli 99 0713
Subsystem of AGORA2 Escherichia coli 99 0713, a genome-scale metabolic model of Escherichia coli 99 0713, version 2.01. It holds 32 reactions and 37 genes.

1. acyl-CoA dehydrogenase (Isobutiryl-CoA), EC 1.3.8.1
   2 isobutyryl-CoA(4-) + O2 => 2 2-Methylprop-2-enoyl-CoA + 2 H2O  (cytosol)
   Genes: BE07_RS21795

2. (2S)-alpha-Leucine 2,3-aminomutase
   L-leucine <=> (3R)-beta-Leucine  (cytosol)
   Genes: BE07_RS10315

3. dihydroxy-acid dehydratase (2,3-dihydroxy-3-methylbutanoate), EC 4.2.1.9
   (R)-2,3-Dihydroxy-3-methylbutanoate => 3-methyl-2-oxobutanoate + H2O  (cytosol)
   Genes: 1005424.3.4555.peg

4. 3-methyl-2-oxobutanoate synthase, EC 2.3.3.13, 4.1.3.12
   3-Carboxy-3-hydroxy-4-methylpentanoate + CoA + H+ <=> 3-methyl-2-oxobutanoate + Acetyl-CoA + H2O  (cytosol)
   Genes: 1005424.3.203.peg

5. Valine Transaminase, EC 2.6.1.42, 2.6.1.6
   2-Oxoglutarate + L-valine <=> 3-methyl-2-oxobutanoate + L-glutamate  (cytosol)
   Genes: 1005424.3.4554_18.peg

6. Valine-pyruvate aminotransferase, reversible, EC 2.6.1.66
   Pyruvate + L-valine <=> 3-methyl-2-oxobutanoate + L-alanine  (cytosol)
   Genes: 1005424.3.5157.peg

7. Isoleucine Transaminase, EC 2.6.1.42
   2-Oxoglutarate + L-isoleucine <=> 3-methyl-2-oxopentanoate + L-glutamate  (cytosol)
   Genes: 1005424.3.4554_18.peg

8. 2-oxoisovalerate dehydrogenase (acylating; 3-methyl-2-oxopentanoate), EC 1.2.1.25
   3-methyl-2-oxopentanoate + CoA + NAD+ => 2-methylbutanoyl-CoA(4-) + CO2 + NADH  (cytosol)

9. (S)-2-methylbutanoyl-CoA:oxygen 2,3-oxidoreductase, EC 1.3.8.1
   2 2-methylbutanoyl-CoA(4-) + O2 => 2 2-methylcrotonoyl-CoA(4-) + 2 H2O  (cytosol)
   Genes: BE07_RS21795

10. Leucine Transaminase, EC 2.6.1.42, 2.6.1.6, 2.6.1.67
   2-Oxoglutarate + L-leucine <=> 4-methyl-2-oxopentanoate + L-glutamate  (cytosol)
   Genes: 1005424.3.4554_18.peg

11. 2-oxoisovalerate dehydrogenase (acylating; 4-methyl-2-oxopentaoate), EC 1.2.1.25
   4-methyl-2-oxopentanoate + CoA + NAD+ <=> CO2 + Isovaleryl-CoA + NADH  (cytosol)

12. 3 hydroxyisobutyrate dehydrogenase, EC 1.1.1.31
   3-hydroxy-2-methylpropanoate + NAD+ => 2-methyl-3-oxopropanoate + H+ + NADH  (cytosol)
   Genes: BE07_RS02835 or BE07_RS09965

13. (2R,3S)-3-methylmalate:NAD+ oxidoreductase
   D-erythro-3-Methylmalate + NAD+ => 2-Oxobutanoate + CO2 + NADH  (cytosol)
   Genes: 1005424.3.202.peg

14. (S)-2-Aceto-2-hydroxybutanoate pyruvate-lyase (carboxylating), EC 2.2.1.6
   2-Oxobutanoate + Hydroxy ethyl Thiamin diphosphate <=> (S)-2-Aceto-2-hydroxybutanoate + Thiamine diphosphate  (cytosol)
   Genes: 1005424.3.207_6.peg or 1005424.3.208_7.peg or 1005424.3.4462_7.peg or 1005424.3.4463_6.peg or 1005424.3.4552_6.peg or 1005424.3.4553_7.peg

15. (S)-2-Aceto-2-hydroxybutanoate isomerase, EC 1.1.1.86, 5.4.99.3
   (S)-2-Aceto-2-hydroxybutanoate <=> (R)-3-Hydroxy-3-methyl-2-oxopentanoate  (cytosol)
   Genes: (BE07_RS03190 or WP_001301798.1) or (WP_001301798.1 or BE07_RS03190)

16. (R)-2,3-Dihydroxy-3-methylpentanoate:NADP+ oxidoreductase, EC 1.1.1.86
   (R)-2,3-Dihydroxy-3-methylpentanoate + NADP+ <=> (R)-3-Hydroxy-3-methyl-2-oxopentanoate + H+ + NADPH  (cytosol)
   Genes: (WP_001301798.1 or BE07_RS03190) or (WP_001301798.1 or BE07_RS03190)

17. ketol-acid reductoisomerase (2-Acetolactate), EC 1.1.1.86
   (S)-2-Aceto-2-hydroxybutanoate + H+ + NADPH <=> (R)-2,3-Dihydroxy-3-methylpentanoate + NADP+  (cytosol)
   Genes: 1005424.3.4558.peg

18. Dihydroxy-acid dehydratase (2,3-dihydroxy-3-methylpentanoate), EC 4.2.1.9
   (R)-2,3-Dihydroxy-3-methylpentanoate => 3-methyl-2-oxopentanoate + H2O  (cytosol)
   Genes: 1005424.3.4555.peg

19. pyruvatethiamin diphosphate acetaldehydetransferase, EC 2.2.1.6
   H+ + Pyruvate + Thiamine diphosphate => CO2 + Hydroxy ethyl Thiamin diphosphate  (cytosol)
   Genes: ((BE07_RS03215 or WP_001301948.1 or BE07_RS03655 or BE07_RS22595) and (BE07_RS03650 or BE07_RS03220 or BE07_RS22600)) or (WP_000003820.1 or BE07_RS22430) or (WP_000751612.1 or WP_000168421.1)

20. 2-Acetolactate pyruvate-lyase (carboxylating), EC 2.2.1.6
   (S)-2-Acetolactate + Thiamine diphosphate <=> Hydroxy ethyl Thiamin diphosphate + Pyruvate  (cytosol)
   Genes: 1005424.3.207_6.peg or 1005424.3.208_7.peg or 1005424.3.4462_7.peg or 1005424.3.4463_6.peg or 1005424.3.4552_6.peg or 1005424.3.4553_7.peg

21. acetolactate synthase, EC 2.2.1.6
   H+ + 2 Pyruvate => (S)-2-Acetolactate + CO2  (cytosol)
   Genes: WP_000168421.1 or WP_000751612.1

22. (S)-2-Acetolactate isomerase, EC 5.4.99.3, 1.1.1.86
   (S)-2-Acetolactate <=> 2-Oxo-3-hydroxyisovalerate  (cytosol)
   Genes: 1005424.3.4558.peg

23. ketol-acid reductoisomerase (2,3-dihydroxy-3-methylbutanoate), EC 1.1.1.86
   (R)-2,3-Dihydroxy-3-methylbutanoate + NADP+ <=> 2-Oxo-3-hydroxyisovalerate + H+ + NADPH  (cytosol)
   Genes: 1005424.3.4558.peg

24. ketol-acid reductoisomerase (2,3-dihydroxy-3-methylbutanoate), EC 1.1.1.86
   (R)-2,3-Dihydroxy-3-methylbutanoate + NADP+ <=> (S)-2-Acetolactate + H+ + NADPH  (cytosol)
   Genes: 1005424.3.4558.peg

25. Lipoamide synthase, EC 1.2.4.1
   S-Acetyldihydrolipoamide + Thiamine diphosphate => Hydroxy ethyl Thiamin diphosphate + lipoamide  (cytosol)
   Genes: WP_000003820.1 or BE07_RS22430

26. 3-isopropylmalate dehydrogenase (EC 1.1.1.85)
   3-Carboxy-2-hydroxy-4-methylpentanoate + NAD+ <=> 3-Carboxy-4-methyl-2-oxopentanoate + H+ + NADH  (cytosol)
   Genes: 1005424.3.202.peg

27. 2-Oxo-4-methyl-3-carboxypentanoate decarboxylation, EC 1.1.1.85
   3-Carboxy-4-methyl-2-oxopentanoate + H+ => 4-methyl-2-oxopentanoate + CO2  (cytosol)

28. 3-isopropylmalate dehydratase, EC 4.2.1.33
   3-Carboxy-2-hydroxy-4-methylpentanoate <=> 2-Isopropylmaleate + H2O  (cytosol)
   Genes: 1005424.3.200_16.peg or 1005424.3.201_15.peg

29. 2-isopropylmalate hydratase, EC 4.2.1.33
   2-Isopropylmaleate + H2O <=> 3-Carboxy-3-hydroxy-4-methylpentanoate  (cytosol)
   Genes: 1005424.3.200_16.peg or 1005424.3.201_15.peg

30. 2-Methylacetyl-CoA thiolase, EC 2.3.1.16
   2-methylacetoacetyl-CoA(4-) + CoA => Acetyl-CoA + Propanoyl-CoA  (cytosol)
   Genes: BE07_RS02840 or BE07_RS09960 or WP_000438736.1 or WP_000531969.1

31. Methylmalonyl Coenzyme A Decarboxylase, EC 4.1.1.9
   H+ + (S)-methylmalonyl-CoA(5-) => CO2 + Propanoyl-CoA  (cytosol)
   Genes: WP_000122080.1 or BE07_RS07020

32. (2R,3S)-2-methylmalyl-CoA hydro-lyase (2-methylfumaryl-CoA-forming)
   L-erythro-3-Methylmalyl-CoA <=> H2O + H+ + Mesaconyl-CoA  (cytosol)
   Genes: BE07_RS09965 or BE07_RS02835

Genes: WP_001301798.1, BE07_RS03190, 1005424.3.203.peg, 1005424.3.207_6.peg, 1005424.3.208_7.peg, 1005424.3.4462_7.peg, 1005424.3.4463_6.peg, 1005424.3.4552_6.peg, 1005424.3.4553_7.peg, WP_000168421.1, WP_000751612.1, BE07_RS03215, WP_001301948.1, BE07_RS03655, BE07_RS22595, BE07_RS03650, BE07_RS03220, BE07_RS22600, WP_000003820.1, BE07_RS22430, BE07_RS21795, 1005424.3.4558.peg, BE07_RS10315, 1005424.3.4555.peg, BE07_RS02835, BE07_RS09965, 1005424.3.4554_18.peg, 1005424.3.202.peg, 1005424.3.200_16.peg, 1005424.3.201_15.peg, BE07_RS02840, BE07_RS09960, WP_000438736.1, WP_000531969.1, WP_000122080.1, BE07_RS07020, 1005424.3.5157.peg